Organism: Homo sapiens
Category: Metabolic

Summary:
A triglyceride (TG, triacylglycerol, TAG, or triacylglyceride) is an ester derived from glycerol and three fatty acids. Triglycerides are the main constituents of body fat in humans and other animals, as well as vegetable fat. They are also present in the blood to enable the bidirectional transference of adipose fat and blood glucose from the liver, and are a major component of human skin oils. (Wikipedia) De novo biosynthesis of triglycerides is also known as the phosphatidic acid pathway, and it is mainly associated with the liver and adipose tissue. All membrane-localized enzymes are coloured dark green in the image. First, dihydroxyacetone phosphate (or glycerone phosphate) from glycolysis is used by the cytosolic enzyme glycerol-3-phosphate dehydrogenase [NAD(+)] to synthesize sn-glycerol 3-phosphate. Second, the mitochondrial outer membrane enzyme glycerol-3-phosphate acyltransferase esterifies an acyl-group to the sn-1 position of sn-glycerol 3-phosphate to form 1-acyl-sn-glycerol 3-phosphate (lysophosphatidic acid or LPA). The next three steps are localized to the endoplasmic reticulum membrane. The enzyme 1-acyl-sn-glycerol-3-phosphate acyltransferase converts LPA into phosphatidic acid (1,2-diacyl-sn-glycerol 3-phosphate) by esterifying an acyl-group to the sn-2 position of the glycerol backbone. Next, magnesium-dependent phosphatidate phosphatase catalyzes the conversion of phosphatidic acid into diacylglycerol. Last, the enzyme diacylglycerol O-acyltransferase synthesizes triacylglycerol from diacylglycerol and a fatty acyl-CoA.

Proteins:
Glycerol-3-phosphate acyltransferase 1, mitochondrial (GPAM, Q9HCL2); Glycerol-3-phosphate dehydrogenase [NAD(+)], cytoplasmic (GPD1, P21695); 1-acyl-sn-glycerol-3-phosphate acyltransferase alpha (AGPAT1, Q99943); Diacylglycerol O-acyltransferase 1 (DGAT1, O75907); Phosphatidate phosphatase LPIN1 (LPIN1, Q14693)

Metabolites:
Coenzyme A; DG(22:0/22:2(13Z,16Z)/0:0); Dihomo-gamma-Linolenoyl-CoA; Dihydroxyacetone phosphate; Docosadienoyl-CoA; Docosanoyl-CoA; Glycerol 3-phosphate; Hydrogen Ion; LPA(22:0/0:0); NAD; NADH; PA(22:0/22:2(13Z,16Z)); Phosphate; TG(22:0/22:2(13Z,16Z)/20:3(8Z,11Z,14Z)); Water

Reactions and transport:
1. NADH + Dihydroxyacetone phosphate + Hydrogen Ion => NAD + Glycerol 3-phosphate; catalysed by Glycerol-3-phosphate dehydrogenase [NAD(+)], cytoplasmic (GPD1)
2. Docosanoyl-CoA + Glycerol 3-phosphate => Coenzyme A + LPA(22:0/0:0); catalysed by Glycerol-3-phosphate acyltransferase 1, mitochondrial (GPAM)
3. Docosadienoyl-CoA + LPA(22:0/0:0) => Coenzyme A + PA(22:0/22:2(13Z,16Z)); catalysed by 1-acyl-sn-glycerol-3-phosphate acyltransferase alpha (AGPAT1)
4. PA(22:0/22:2(13Z,16Z)) + Water => DG(22:0/22:2(13Z,16Z)/0:0) + Phosphate; catalysed by Phosphatidate phosphatase LPIN1 (LPIN1)
5. DG(22:0/22:2(13Z,16Z)/0:0) + Dihomo-gamma-Linolenoyl-CoA => Coenzyme A + TG(22:0/22:2(13Z,16Z)/20:3(8Z,11Z,14Z)); catalysed by Diacylglycerol O-acyltransferase 1 (DGAT1)

Linked pathways:
Glycolysis via Dihydroxyacetone phosphate

References:
PMID 18238778, PMID 21873652, PMID 16214399, PMID 8944226, PMID 24549054, PMID 7772607, PMID 14702039, PMID 17974005

Pathway: De Novo Triacylglycerol Biosynthesis TG(22:0/22:2(13Z,16Z)/20:3(8Z,11Z,14Z)) (SMP0036304, PW037206)